One subsystem of Lactobacillus amylovorus strain UBA624 (Tjmoutinho/Lactobacillus), a genome-scale metabolic model of Lactobacillus amylovorus: 3 reactions and 3 genes.
The model file names no subsystems; reactions are grouped by the subsystem or pathway that their identifiers have in BiGG, VMH, KEGG or MetaCyc, so a group may be only a fragment of its pathway.

1. 4-Carboxymuconolactone carboxy-lyase, EC 4.1.1.44
   H+ + 4-Carboxymuconolactone -> CO2 + 3-oxoadipate-enol-lactone  (cytosol)
   Genes: 1604__SBML_DOTCSBML_DOT__peg_._990 or 1604__SBML_DOTCSBML_DOT__peg_._991

2. 2-Carboxy-2,5-dihydro-5-oxofuran-2-acetate lyase (decyclizing), EC 5.5.1.2
   4-Carboxymuconolactone <-> H+ + 3-Carboxy-cis,cis-muconate  (cytosol)
   Genes: 1604__SBML_DOTCSBML_DOT__peg_._811

3. 4-hydroxybenzoate,NADH:oxygen oxidoreductase (1-hydroxylating, decarboxylating), EC 1.14.13.64
   H2O + NAD + CO2 + Quinol -> NADH + O2 + 2 H+ + 4-Hydroxybenzoate  (cytosol)

Subsystem: Benzoate degradation